Nitrogen cycle - Parabacteroides distasonis
KEGG pathway pdi01310
Organism: Parabacteroides distasonis (Prokaryotes > Bacteria > Bacteroidota > Parabacteroides)
The steps and any description are KEGG's general ones. This genome's genes are matched to them by orthology.
Class: Pathway map

[Reactions]
  Nitrite => Ammonia. Ammonia + 2 H2O + 6 Ferricytochrome c <=> Nitrite + 6 Ferrocytochrome c + 6 H+ (R05712, EC 1.7.2.2). Catalysed by nitrite reductase (cytochrome c-552): BDI_0109, BDI_0675; cytochrome c nitrite reductase small subunit: BDI_0108.
